Transport, peroxisomal in Mus musculus (part 1 of 2)
Subsystem of Mus musculus (SchroederLabWSU/ecMMU1868-TPS), a genome-scale metabolic model of Mus musculus. It holds 263 reactions and 13 genes.

- 3-Hydroxy-Adipate [peroxisome] → 3-Hydroxy-Adipate [cytoplasm]. Transport of 3-Hydroxy-Adipate, Peroxisomal, no gene assigned.
- 3-Hydroxy-Sebacic Acid [peroxisome] → 3-Hydroxy-Sebacic Acid [cytoplasm]. Transportof 3-Hydroxy-Sebacic Acid, Peroxisomal, no gene assigned.
- 3-Hydoxy-Suberic Acid [peroxisome] → 3-Hydoxy-Suberic Acid [cytoplasm]. Transport of 3-Hydoxy-Suberic Acid, Peroxisomal, no gene assigned.
- ADP [cytoplasm] → ADP [peroxisome]. ADP transporter, peroxisomal, no gene assigned.
- ADP [peroxisome] → ADP [cytoplasm]. ADP transporter, peroxisomal (reversible), no gene assigned.
- AMP [cytoplasm] → AMP [peroxisome]. AMP transporter, peroxisome, no gene assigned.
- AMP [peroxisome] → AMP [cytoplasm]. AMP transporter, peroxisome (reversible), no gene assigned.
- ATP [cytoplasm] → ATP [peroxisome]. ATP transporter, peroxisomal, no gene assigned.
- ATP [peroxisome] → ATP [cytoplasm]. ATP transporter, peroxisomal (reversible), no gene assigned.
- CO2 [cytoplasm] → CO2 [peroxisome]. CO2 peroxisomal transport, no gene assigned.
- CO2 [peroxisome] → CO2 [cytoplasm]. CO2 peroxisomal transport (reversible), no gene assigned.
- CoA [cytoplasm] → CoA [peroxisome]. Coenzyme A transport, peroxisomal, no gene assigned.
- CoA [peroxisome] → CoA [cytoplasm]. Coenzyme A transport, peroxisomal (reversible), no gene assigned.
- ATP [cytoplasm] + 13-Docosenoyl Coenzyme A [cytoplasm] + H2O [cytoplasm] + 0.0505302 prot_P48410 [cytoplasm] + 0.0159321 prot_Q3UYE0 [cytoplasm] → ADP [cytoplasm] + 13-Docosenoyl Coenzyme A [peroxisome] + H+ [cytoplasm] + Orthophosphate [cytoplasm]. Transport of 13-Docosenoylcoa into Peroxisomes, encoded by Abcd1 and Abcd2.
- ATP [cytoplasm] + Docosanoyl Coenzyme A [cytoplasm] + H2O [cytoplasm] + 3.43007 prot_P48410 [cytoplasm] + 1.08149 prot_Q3UYE0 [cytoplasm] → ADP [cytoplasm] + Docosanoyl Coenzyme A [peroxisome] + H+ [cytoplasm] + Orthophosphate [cytoplasm]. Transport of behenoylcoa into peroxisomes, encoded by Abcd1 and Abcd2.
- FADH2 [cytoplasm] → FADH2 [peroxisome]. FADH2 transport, glyoxysome, no gene assigned.
- FADH2 [peroxisome] → FADH2 [cytoplasm]. FADH2 transport, glyoxysome (reversible), no gene assigned.
- FAD [cytoplasm] → FAD [peroxisome]. FAD transport by free diffusion, glyoxysome, no gene assigned.
- FAD [peroxisome] → FAD [cytoplasm]. FAD transport by free diffusion, glyoxysome (reversible), no gene assigned.
- Glycolate [cytoplasm] → Glycolate [peroxisome]. Glycolate transport, glyoxysome, no gene assigned.
- Hydrogen Peroxide [cytoplasm] → Hydrogen Peroxide [peroxisome]. Hydrogen peroxide transport via diffusion, glyoxysome, no gene assigned.
- Hydrogen Peroxide [peroxisome] → Hydrogen Peroxide [cytoplasm]. Hydrogen peroxide transport via diffusion, glyoxysome (reversible), no gene assigned.
- H2O [cytoplasm] → H2O [peroxisome]. H2O transport  peroxisomal, no gene assigned.
- H2O [peroxisome] → H2O [cytoplasm]. H2O transport  peroxisomal (reversible), no gene assigned.
- Cholate [peroxisome] + 157.146 prot_Q4LDG0 [cytoplasm] → Cholate [cytoplasm]. Cholate Coenzyme A Ligase, encoded by Slc27a5.
- Cholate [peroxisome] + 7.84706 prot_O35488 [cytoplasm] → Cholate [cytoplasm]. Cholate Coenzyme A Ligase, encoded by Slc27a2.
- 25(R)Tetrahca Coenzyme A [cytoplasm] → 25(R)Tetrahca Coenzyme A [peroxisome]. HMR 1758, no gene assigned.
- 3,7,24Thca Coenzyme A [cytoplasm] → 3,7,24Thca Coenzyme A [peroxisome]. HMR 1759, no gene assigned.
- 17Z-Hexacosenoyl Coenzyme A [cytoplasm] + 0.0505302 prot_P48410 [cytoplasm] → 17Z-Hexacosenoyl Coenzyme A [peroxisome]. HMR 3023, encoded by Abcd1.
- Phytanate [cytoplasm] → Phytanate [peroxisome]. HMR 3478, no gene assigned.
- Hypoxanthine [cytoplasm] → Hypoxanthine [peroxisome]. Hypoxanthine diffusion in peroxisome, no gene assigned.
- H+ [cytoplasm] → H+ [peroxisome]. H transporter, peroxisome, no gene assigned.
- H+ [peroxisome] → H+ [cytoplasm]. H transporter, peroxisome (reversible), no gene assigned.
- L-Lysine [cytoplasm] → L-Lysine [peroxisome]. L-lysine transport, peroxisomal (irreversible), no gene assigned.
- NADH [cytoplasm] → NADH [peroxisome]. NADH transporter, peroxisome, no gene assigned.
- NADPH [cytoplasm] → NADPH [peroxisome]. NADPH transport, glyoxysome, no gene assigned.
- NADP+ [peroxisome] → NADP+ [cytoplasm]. NADP transport, glyoxysome, no gene assigned.
- NAD+ [peroxisome] → NAD+ [cytoplasm]. Nad transport, glycosomal, no gene assigned.
- NAD+ [cytoplasm] → NAD+ [peroxisome]. Nad transport, glycosomal (reversible), no gene assigned.
- Sodium [cytoplasm] → Sodium [peroxisome]. Sodium transport via diffusion (perioxisome), no gene assigned.
- Sodium [peroxisome] → Sodium [cytoplasm]. Sodium transport via diffusion (perioxisome) (reversible), no gene assigned.
- Ammonium [cytoplasm] → Ammonium [peroxisome]. Ammonia peroxisomal transport, no gene assigned.
- Ammonium [peroxisome] → Ammonium [cytoplasm]. Ammonia peroxisomal transport (reversible), no gene assigned.
- Oxygen [cytoplasm] → Oxygen [peroxisome]. O2 transport glycosome, no gene assigned.
- Oxygen [peroxisome] → Oxygen [cytoplasm]. O2 transport glycosome (reversible), no gene assigned.
- Oxalate [peroxisome] → Oxalate [cytoplasm]. Oxalate transport out of peroxisome, no gene assigned.
- Orthophosphate [cytoplasm] → Orthophosphate [peroxisome]. Phosphate transporter, peroxisome, no gene assigned.
- Orthophosphate [peroxisome] → Orthophosphate [cytoplasm]. Phosphate transporter, peroxisome (reversible), no gene assigned.
- Diphosphate [cytoplasm] → Diphosphate [peroxisome]. Diphosphate transporter, peroxisome, no gene assigned.
- Diphosphate [peroxisome] → Diphosphate [cytoplasm]. Diphosphate transporter, peroxisome (reversible), no gene assigned.
- Sarcosine [cytoplasm] → Sarcosine [peroxisome]. Sarcosine transport (peroxisomal), no gene assigned.
- ATP [cytoplasm] + H2O [cytoplasm] + 7.65997 prot_P48410 [cytoplasm] + Stearidonoyl Coenzyme A [cytoplasm] → ADP [cytoplasm] + H+ [cytoplasm] + Orthophosphate [cytoplasm] + Stearidonoyl Coenzyme A [peroxisome]. Transport of stearidonylcoa into peroxisomes., encoded by Abcd1.
- Urate [peroxisome] → Urate [cytoplasm]. Urate export from peroxisome, no gene assigned.
- Xanthine [cytoplasm] → Xanthine [peroxisome]. Xanthine diffusion in peroxisome, no gene assigned.
- 0.256888 prot_O35316 [cytoplasm] + Taurine [cytoplasm] → Taurine [peroxisome]. Neurotransmitter:Sodium Symporter (NSS) TCDB:2.A.22.3.3, encoded by Slc6a6.
- ATP [endoplasmic_reticulum] + 3Alpha,7Alpha-Dihydroxy-5Beta-Cholestanoyl Coenzyme A [endoplasmic_reticulum] + H2O [endoplasmic_reticulum] → ADP [endoplasmic_reticulum] + 3Alpha,7Alpha-Dihydroxy-5Beta-Cholestanoyl Coenzyme A [peroxisome] + H+ [endoplasmic_reticulum] + Orthophosphate [endoplasmic_reticulum]. Postulated transport reaction, no gene assigned.
- 3Alpha,7Alpha-Dihydroxy-5Beta-Cholestanoyl Coenzyme A [peroxisome] → 3Alpha,7Alpha-Dihydroxy-5Beta-Cholestanoyl Coenzyme A [cytoplasm]. HMR 1701 (reversible), no gene assigned.
- 3Alpha,7Alpha-Dihydroxy-5Beta-Cholestanoyl Coenzyme A [cytoplasm] → 3Alpha,7Alpha-Dihydroxy-5Beta-Cholestanoyl Coenzyme A [peroxisome]. HMR 1701, no gene assigned.
- ATP [endoplasmic_reticulum] + (25R)-3Alpha,7Alpha,12Alpha-Trihydroxy-5Beta-Cholestan-26-Oyl Coenzyme A [endoplasmic_reticulum] + H2O [endoplasmic_reticulum] → ADP [endoplasmic_reticulum] + (25R)-3Alpha,7Alpha,12Alpha-Trihydroxy-5Beta-Cholestan-26-Oyl Coenzyme A [peroxisome] + H+ [endoplasmic_reticulum] + Orthophosphate [endoplasmic_reticulum]. Postulated transport reaction, no gene assigned.
- (25R)-3Alpha,7Alpha,12Alpha-Trihydroxy-5Beta-Cholestan-26-Oyl Coenzyme A [peroxisome] + 2.2834 prot_O88962 [cytoplasm] → (25R)-3Alpha,7Alpha,12Alpha-Trihydroxy-5Beta-Cholestan-26-Oyl Coenzyme A [cytoplasm]. 7Alpha-Hydroxycholest-4-En-3-One 12Alpha-Hydroxylase (reversible), encoded by Cyp8b1.
- (25R)-3Alpha,7Alpha,12Alpha-Trihydroxy-5Beta-Cholestan-26-Oyl Coenzyme A [cytoplasm] + 2.2834 prot_O88962 [cytoplasm] → (25R)-3Alpha,7Alpha,12Alpha-Trihydroxy-5Beta-Cholestan-26-Oyl Coenzyme A [peroxisome]. 7Alpha-Hydroxycholest-4-En-3-One 12Alpha-Hydroxylase, encoded by Cyp8b1.
- Arachidonate [cytoplasm] + ATP [cytoplasm] + H2O [cytoplasm] + 3.43873 prot_P48410 [cytoplasm] → ADP [cytoplasm] + Arachidonate [peroxisome] + H+ [cytoplasm] + Orthophosphate [cytoplasm]. ATP-binding Cassette (ABC) TCDB:3.A.1.203.3, encoded by Abcd1.
- ATP [cytoplasm] + H2O [cytoplasm] + Linoleic Coenzyme A [cytoplasm] + 7.95362 prot_P48410 [cytoplasm] → ADP [cytoplasm] + H+ [cytoplasm] + Linoleic Coenzyme A [peroxisome] + Orthophosphate [cytoplasm]. ATP-binding Cassette (ABC) TCDB:3.A.1.203.3, encoded by Abcd1.
- ATP [cytoplasm] + 3Alpha,7Alpha-Dihydroxy-5Beta-Cholestanate [cytoplasm] + H2O [cytoplasm] + 278.054 prot_P55096 [cytoplasm] → ADP [cytoplasm] + 3Alpha,7Alpha-Dihydroxy-5Beta-Cholestanate [peroxisome] + H+ [cytoplasm] + Orthophosphate [cytoplasm]. ATP-binding Cassette (ABC) TCDB:3.A.1.203.1, encoded by Abcd3.
- 3Alpha,7Alpha-Dihydroxy-5Beta-Cholestanate [peroxisome] → 3Alpha,7Alpha-Dihydroxy-5Beta-Cholestanate [mitochondrion]. Lipid, flip-flop intracellular transport (reversible), no gene assigned.
- 3Alpha,7Alpha-Dihydroxy-5Beta-Cholestanate [mitochondrion] → 3Alpha,7Alpha-Dihydroxy-5Beta-Cholestanate [peroxisome]. Lipid, flip-flop intracellular transport, no gene assigned.
- 5-Amino-2-Oxopentanoic Acid [peroxisome] → 5-Amino-2-Oxopentanoic Acid [cytoplasm]. Transport of 5-Amino-2-Oxopentanoic Acid, Peroxisome, no gene assigned.
- 5-Amino-2-Oxopentanoic Acid [cytoplasm] → 5-Amino-2-Oxopentanoic Acid [peroxisome]. Transport of 5-Amino-2-Oxopentanoic Acid, Peroxisome (reversible), no gene assigned.
- 5-Guanidino-2-Oxopentanoic Acid [peroxisome] → 5-Guanidino-2-Oxopentanoic Acid [cytoplasm]. Transport of 5-Guanidino-2-Oxopentanoic Acid, Peroxisomal, no gene assigned.
- 5-Guanidino-2-Oxopentanoic Acid [cytoplasm] → 5-Guanidino-2-Oxopentanoic Acid [peroxisome]. Transport of 5-Guanidino-2-Oxopentanoic Acid, Peroxisomal (reversible), no gene assigned.
- Acetoacetate [cytoplasm] → Acetoacetate [peroxisome]. Acetoacetate transport via diffusion, glyoxysome, no gene assigned.
- Acetoacetate [peroxisome] → Acetoacetate [cytoplasm]. Acetoacetate transport via diffusion, glyoxysome (reversible), no gene assigned.
- Acetaldehyde [peroxisome] → Acetaldehyde [cytoplasm]. Acetaldehyde transport via diffusion, glyoxysome, no gene assigned.
- Acetaldehyde [cytoplasm] → Acetaldehyde [peroxisome]. Acetaldehyde transport via diffusion, glyoxysome (reversible), no gene assigned.
- O-Acetylcarnitine [peroxisome] + 5.04003 prot_Q7TPW6 [cytoplasm] → O-Acetylcarnitine [cytoplasm]. Acetylcarnitine transport out of peroxisome, encoded by Slc25a20.
- O-Acetylcarnitine [cytoplasm] + 5.04003 prot_Q7TPW6 [cytoplasm] → O-Acetylcarnitine [peroxisome]. Acetylcarnitine transport out of peroxisome (reversible), encoded by Slc25a20.
- O-Acetylcarnitine [peroxisome] + L-Carnitine [cytoplasm] + 0.195369 prot_H7BX88 [cytoplasm] → O-Acetylcarnitine [cytoplasm] + L-Carnitine [peroxisome]. Carnitine acetylcarnitine carrier  peroxisomal, encoded by Crat.
- Butanoyl Coenzyme A [peroxisome] + L-Carnitine [peroxisome] + 5.96708 prot_Q9QZZ3 [cytoplasm] → Butyryl Carnitine [peroxisome] + CoA [peroxisome]. Esterification of Butyrylcoa to Butyrylcarnitine for Transport, encoded by Crot.
- Butyryl Carnitine [peroxisome] + 0.986865 prot_Q7TPW6 [cytoplasm] → Butyryl Carnitine [cytoplasm]. Transport of Bytyrylcarnitine from Peroxisomes, encoded by Slc25a20.
- Butyryl Carnitine [cytoplasm] + 0.986865 prot_Q7TPW6 [cytoplasm] → Butyryl Carnitine [peroxisome]. Transport of Bytyrylcarnitine from Peroxisomes (reversible), encoded by Slc25a20.
- Butyryl Carnitine [peroxisome] + CoA [peroxisome] + 13.859 prot_Q9QZZ3 [cytoplasm] → Butanoyl Coenzyme A [peroxisome] + L-Carnitine [peroxisome]. Esterification of Butyrylcoa to Butyrylcarnitine for Transport (reversible), encoded by Crot.
- L-Carnitine [peroxisome] + Hexanoyl Coenzyme A (N-C6:0Coenzyme A) [peroxisome] + 9.24763 prot_Q9QZZ3 [cytoplasm] → Hexanoyl Carnitine [peroxisome] + CoA [peroxisome]. Esterification of Of Hexanoylcoa for Transport into Cytosol, encoded by Crot.
- Hexanoyl Carnitine [peroxisome] + CoA [peroxisome] + 3.49174 prot_Q9QZZ3 [cytoplasm] → L-Carnitine [peroxisome] + Hexanoyl Coenzyme A (N-C6:0Coenzyme A) [peroxisome]. Esterification of Of Hexanoylcoa for Transport into Cytosol (reversible), encoded by Crot.
- L-Carnitine [peroxisome] → L-Carnitine [cytoplasm]. Carnitine transport into peroxsiome (reversible), no gene assigned.
- L-Carnitine [cytoplasm] + O-Propanoylcarnitine [peroxisome] → L-Carnitine [peroxisome] + O-Propanoylcarnitine [cytoplasm]. Carnitine-propcarnitine carrier, peroxisomal, no gene assigned.
- L-Carnitine [peroxisome] + L-Palmitoylcarnitine [cytoplasm] → L-Carnitine [cytoplasm] + L-Palmitoylcarnitine [peroxisome]. Facilitated diffusion (reversible), no gene assigned.
- L-Carnitine [cytoplasm] → L-Carnitine [peroxisome]. Carnitine transport into peroxsiome, no gene assigned.
- Malonyl-Carnitin [cytoplasm] + L-Carnitine [peroxisome] → Malonyl-Carnitin [peroxisome] + L-Carnitine [cytoplasm]. Facilitated diffusion, no gene assigned.
- Octanoyl Carnitine [peroxisome] + L-Carnitine [cytoplasm] + 9.24763 prot_Q9QZZ3 [cytoplasm] → Octanoyl Carnitine [cytoplasm] + L-Carnitine [peroxisome]. COT Facilitated diffusion, encoded by Crot.
- L-Carnitine [cytoplasm] + L-Palmitoylcarnitine [peroxisome] → L-Carnitine [peroxisome] + L-Palmitoylcarnitine [cytoplasm]. Facilitated diffusion, no gene assigned.
- L-Carnitine [cytoplasm] + Linoleyl Carnitine [peroxisome] → L-Carnitine [peroxisome] + Linoleyl Carnitine [cytoplasm]. Facilitated diffusion, no gene assigned.
- C20:4 Carnitine [endoplasmic_reticulum] + L-Carnitine [cytoplasm] → C20:4 Carnitine [cytoplasm] + L-Carnitine [endoplasmic_reticulum]. Facilitated diffusion, no gene assigned.
- C20:4 Carnitine [cytoplasm] + L-Carnitine [endoplasmic_reticulum] → C20:4 Carnitine [endoplasmic_reticulum] + L-Carnitine [cytoplasm]. Facilitated diffusion (reversible), no gene assigned.
- Hexanoyl Coenzyme A (N-C6:0Coenzyme A) [peroxisome] → Hexanoyl Coenzyme A (N-C6:0Coenzyme A) [cytoplasm]. Transport of Hexanoate, Peroxisome, no gene assigned.
- Hexanoyl Coenzyme A (N-C6:0Coenzyme A) [cytoplasm] → Hexanoyl Coenzyme A (N-C6:0Coenzyme A) [peroxisome]. Transport of Hexanoate, Peroxisome (reversible), no gene assigned.
- Hexanoyl Carnitine [peroxisome] + 3.90184 prot_Q7TPW6 [cytoplasm] → Hexanoyl Carnitine [cytoplasm]. Transport of Hexanoylcarnitine into Cytosol, encoded by Slc25a20.
- Hexanoyl Carnitine [cytoplasm] + 3.90184 prot_Q7TPW6 [cytoplasm] → Hexanoyl Carnitine [peroxisome]. Transport of Hexanoylcarnitine into Cytosol (reversible), encoded by Slc25a20.
- Acetate [cytoplasm] → Acetate [peroxisome]. Acetate transport  peroxisomal, no gene assigned.
- Acetate [peroxisome] → Acetate [cytoplasm]. Acetate transport  peroxisomal (reversible), no gene assigned.
- Adrenoyl Coenzyme A [cytoplasm] → Adrenoyl Coenzyme A [peroxisome]. Fatty acid intracellular transport, no gene assigned.
- Adrenoyl Coenzyme A [peroxisome] → Adrenoyl Coenzyme A [cytoplasm]. Fatty acid intracellular transport (reversible), no gene assigned.
- 2-Oxoglutarate [cytoplasm] + Isocitric Acid [mitochondrion] + 0.081888 prot_F6VVY4 [cytoplasm] → 2-Oxoglutarate [mitochondrion] + Isocitric Acid [cytoplasm]. Dicarboxylate/tricarboxylate carrier (akg:icit), mitochondrial, encoded by Slc25a1.
- 2-Oxoglutarate [mitochondrion] + Isocitric Acid [cytoplasm] + 0.081888 prot_F6VVY4 [cytoplasm] → 2-Oxoglutarate [cytoplasm] + Isocitric Acid [mitochondrion]. Dicarboxylate/tricarboxylate carrier (akg:icit), mitochondrial (reversible), encoded by Slc25a1.
- 2-Oxoglutarate [cytoplasm] → 2-Oxoglutarate [peroxisome]. AKG transporter  peroxisome, no gene assigned.
- 2-Oxoglutarate [peroxisome] → 2-Oxoglutarate [cytoplasm]. AKG transporter  peroxisome (reversible), no gene assigned.
- 2-Oxoglutarate [cytoplasm] + Isocitric Acid [peroxisome] → 2-Oxoglutarate [peroxisome] + Isocitric Acid [cytoplasm]. Active transport, no gene assigned.
- 2-Oxoglutarate [peroxisome] + Isocitric Acid [cytoplasm] → 2-Oxoglutarate [cytoplasm] + Isocitric Acid [peroxisome]. Active transport (reversible), no gene assigned.
- Isocitric Acid [peroxisome] → Isocitric Acid [cytoplasm]. Isocitrate shuttle, no gene assigned.
- Isocitric Acid [cytoplasm] → Isocitric Acid [peroxisome]. Isocitrate shuttle (reversible), no gene assigned.
- Arachidoyl Coenzyme A [cytoplasm] → Arachidoyl Coenzyme A [peroxisome]. Fatty acid intracellular transport, no gene assigned.
- Arachidoyl Coenzyme A [peroxisome] → Arachidoyl Coenzyme A [cytoplasm]. Fatty acid intracellular transport (reversible), no gene assigned.
- Arachidonoyl Coenzyme A [cytoplasm] → Arachidonoyl Coenzyme A [peroxisome]. Fatty acid intracellular transport, no gene assigned.
- Arachidonoyl Coenzyme A [peroxisome] → Arachidonoyl Coenzyme A [cytoplasm]. Fatty acid intracellular transport (reversible), no gene assigned.
- Arachidonoyl Coenzyme A [cytoplasm] + ATP [cytoplasm] + H2O [cytoplasm] + 7.28591 prot_P48410 [cytoplasm] → ADP [cytoplasm] + Arachidonoyl Coenzyme A [peroxisome] + H+ [cytoplasm] + Orthophosphate [cytoplasm]. ATP-binding Cassette (ABC) TCDB:3.A.1.203.3, encoded by Abcd1.
- D-Arginine [cytoplasm] → D-Arginine [peroxisome]. Transport of D-Arginine, Peroxisome, no gene assigned.
- D-Arginine [peroxisome] → D-Arginine [cytoplasm]. Transport of D-Arginine, Peroxisome (reversible), no gene assigned.
- D-Aspartate [peroxisome] → D-Aspartate [cytoplasm]. D-aspartate transport, peroxisomal, no gene assigned.
- D-Aspartate [cytoplasm] → D-Aspartate [peroxisome]. D-aspartate transport, peroxisomal (reversible), no gene assigned.
- Taurolithocholate [cytoplasm] → Taurolithocholate [peroxisome]. Transprot of Taurolithocholate, Peroxisomal, no gene assigned.
- Taurolithocholate [peroxisome] → Taurolithocholate [cytoplasm]. Transprot of Taurolithocholate, Peroxisomal (reversible), no gene assigned.
- Lithocholate [peroxisome] → Lithocholate [cytoplasm]. Transport of Lithocholate, Intracellular, no gene assigned.
- Lithocholate [cytoplasm] → Lithocholate [peroxisome]. Transport of Lithocholate, Intracellular (reversible), no gene assigned.
- Cervonyl Coenzyme A [cytoplasm] → Cervonyl Coenzyme A [peroxisome]. Fatty acid intracellular transport, no gene assigned.
- Cervonyl Coenzyme A [peroxisome] → Cervonyl Coenzyme A [cytoplasm]. Fatty acid intracellular transport (reversible), no gene assigned.
- 4,8-Dimethylnonanoyl Carnitine [peroxisome] + 4.39659 prot_Q7TPW6 [cytoplasm] → 4,8-Dimethylnonanoyl Carnitine [cytoplasm]. Transport of dimethylnonanoylcarnitine from peroxisomes to cytosol, encoded by Slc25a20.
- 4,8-Dimethylnonanoyl Carnitine [cytoplasm] + 4.39659 prot_Q7TPW6 [cytoplasm] → 4,8-Dimethylnonanoyl Carnitine [peroxisome]. Transport of dimethylnonanoylcarnitine from peroxisomes to cytosol (reversible), encoded by Slc25a20.
- 4,8-Dimethylnonanoyl Carnitine [peroxisome] → 4,8-Dimethylnonanoyl Carnitine [mitochondrion]. Carnitine transport peroxisome to mitochondria, no gene assigned.
- 4,8-Dimethylnonanoyl Carnitine [mitochondrion] → 4,8-Dimethylnonanoyl Carnitine [peroxisome]. Carnitine transport peroxisome to mitochondria (reversible), no gene assigned.
- Docosa-7,10,13,16,19-All-Cis-Pentaenoyl Coenzyme A [cytoplasm] → Docosa-7,10,13,16,19-All-Cis-Pentaenoyl Coenzyme A [peroxisome]. Fatty acid intracellular transport, no gene assigned.
- Docosa-7,10,13,16,19-All-Cis-Pentaenoyl Coenzyme A [peroxisome] → Docosa-7,10,13,16,19-All-Cis-Pentaenoyl Coenzyme A [cytoplasm]. Fatty acid intracellular transport (reversible), no gene assigned.
- (4Z,7Z,10Z,13Z,16Z)-Docosapentaenoyl Coenzyme A [cytoplasm] → (4Z,7Z,10Z,13Z,16Z)-Docosapentaenoyl Coenzyme A [peroxisome]. Fatty acid intracellular transport, no gene assigned.
- (4Z,7Z,10Z,13Z,16Z)-Docosapentaenoyl Coenzyme A [peroxisome] → (4Z,7Z,10Z,13Z,16Z)-Docosapentaenoyl Coenzyme A [cytoplasm]. Fatty acid intracellular transport (reversible), no gene assigned.
- ATP [cytoplasm] + (4Z,7Z,10Z,13Z,16Z)-Docosapentaenoyl Coenzyme A [cytoplasm] + H2O [cytoplasm] + 0.0505302 prot_P48410 [cytoplasm] + 0.0159321 prot_Q3UYE0 [cytoplasm] → ADP [cytoplasm] + (4Z,7Z,10Z,13Z,16Z)-Docosapentaenoyl Coenzyme A [peroxisome] + H+ [cytoplasm] + Orthophosphate [cytoplasm]. Transport of docosapentenoylcoa into peroxisomes., encoded by Abcd1 and Abcd2.